# Cardiolipin Biosynthesis CL(8:0/a-13:0/i-14:0/a-25:0) (PW353894)

Organism: Homo sapiens
Category: Metabolic

## Description
Cardiolipin (CL) is an important component of the inner mitochondrial membrane where it constitutes about 20% of the total lipid composition. It is essential for the optimal function of numerous enzymes that are involved in mitochondrial energy metabolism (Wikipedia). Cardiolipin biosynthesis occurs mainly in the mitochondria, but there also exists an alternative synthesis route for CDP-diacylglycerol that takes place in the endoplasmic reticulum. This second route may supplement this pathway. All membrane-localized enzymes are coloured dark green in the image. First, dihydroxyacetone phosphate (or glycerone phosphate) from glycolysis is used by the cytosolic enzyme glycerol-3-phosphate dehydrogenase [NAD(+)] to synthesize sn-glycerol 3-phosphate. Second, the mitochondrial outer membrane enzyme glycerol-3-phosphate acyltransferase esterifies an acyl-group to the sn-1 position of sn-glycerol 3-phosphate to form 1-acyl-sn-glycerol 3-phosphate (lysophosphatidic acid or LPA). Third, the enzyme 1-acyl-sn-glycerol-3-phosphate acyltransferase converts LPA into phosphatidic acid (PA or 1,2-diacyl-sn-glycerol 3-phosphate) by esterifying an acyl-group to the sn-2 position of the glycerol backbone. PA is then transferred to the inner mitochondrial membrane to continue cardiolipin synthesis. Fourth, magnesium-dependent phosphatidate cytidylyltransferase catalyzes the conversion of PA into CDP-diacylglycerol. Fifth, CDP-diacylglycerol--glycerol-3-phosphate 3-phosphatidyltransferase synthesizes phosphatidylglycerophosphate (PGP). Sixth, phosphatidylglycerophosphatase and protein-tyrosine phosphatase dephosphorylates PGP to form phosphatidylglycerol (PG). Last, cardiolipin synthase catalyzes the synthesis of cardiolipin by transferring a phosphatidyl group from a second CDP-diacylglycerol to PG. It requires a divalent metal cation cofactor.

## Reactions among these elements
1. Dihydroxyacetone phosphate + NADH => Glycerol 3-phosphate + NAD; catalysed by Glycerol-3-phosphate dehydrogenase [NAD(+)], cytoplasmic (GPD1)
2. Octanoyl-CoA + Glycerol 3-phosphate => Coenzyme A + LysoPA(8:0/0:0); catalysed by Glycerol-3-phosphate acyltransferase (GPAM)
3. LysoPA(8:0/0:0) + Anteisotridecanoyl-CoA => Coenzyme A + PA(8:0/a-13:0); catalysed by 1-Acyl-sn-glycerol-3-phosphate acyltransferase epsilon

## Proteins
Glycerol-3-phosphate dehydrogenase [NAD(+)], cytoplasmic (GPD1, P21695); 1-Acyl-sn-glycerol-3-phosphate acyltransferase epsilon (AGPAT5, Q9NUQ2); Phosphatidate cytidylyltransferase 2 (CDS2, O95674); CDP-diacylglycerol--glycerol-3-phosphate 3-phosphatidyltransferase, mitochondrial (PGS1, Q32NB8); Phosphatidylglycerophosphatase and protein-tyrosine phosphatase 1 (PTPMT1, Q8WUK0); Cardiolipin synthase (CRLS1, Q9UJA2); Glycerol-3-phosphate acyltransferase

## Genes in the diagram
GPAM

## Metabolites
Anteisotridecanoyl-CoA; CDP-DG(i-14:0/a-25:0); Coenzyme A; Cytidine monophosphate; Cytidine triphosphate; Dihydroxyacetone phosphate; Glycerol 3-phosphate; Hydrogen Ion; LysoPA(8:0/0:0); NAD; NADH; Octanoyl-CoA; PA(8:0/a-13:0); PG(16:0/16:0); Phosphate; Pyrophosphate; Water

## References
PMID 16678169, PMID 21173190, PMID 22409430, PMID 16460752